Achromobacter xylosoxidans GCA_001299215.1 (cristalzucsd/Achromobacter_xylosoxidans): Reactions with no subsystem
Organism: Achromobacter xylosoxidans
19 reactions and 9 genes.

1. Superoxide dismutase (SPODMpp), EC 1.15.1.1
   2 H+ + 2 Superoxide anion → O2 + Hydrogen peroxide  (periplasm)
   Genes: G_CUJ87267__46__1 or G_CUJ87267__46__1 or G_CUJ84103__46__1 or G_CUJ93709__46__1

2. DsbC:glutathione thiotransferase (DSBCGT)
   Protein disulfide isomerase II (oxidized) + 2 Reduced glutathione → Protein disulfide isomerase II (reduced) + Oxidized glutathione  (periplasm)
   Genes: G_CUK16231__46__1

3. NADH peroxidase (NADHPO), EC 1.11.1.1
   H+ + Hydrogen peroxide + NADH → NAD+ + 2 H2O  (cytoplasm)
   Genes: G_CUJ89559__46__1

4. Aminopeptidase (AMPEP42)
   H2O + L alanylglycine ⇌ L-Alanine + Glycine  (cytoplasm)

5. E. coli biomass objective function (iML1515) - core - with 75.37 GAM estimate (BIOMASS_core)
   0.000714625 10-Formyltetrahydrofolate [cytoplasm] + 0.000714625 Pyridoxal 5'-phosphate [cytoplasm] + 0.000492846 Two disacharide linked murein units, tripeptide crosslinked tetrapeptide (A2pm->D-ala) (middle of chain) [periplasm] + 0.192098 L-Threonine [cytoplasm] + 0.000714625 Reduced glutathione [cytoplasm] + 0.000714625 Thiamine diphosphate [cytoplasm] + 0.000255337 Nickel [cytoplasm] + 0.000546247 Manganese [cytoplasm] + 2.24322e-05 Molybdopterin guanine dinucleotide [cytoplasm] + 0.000714625 Siroheme [cytoplasm] + 0.279582 L-Serine [cytoplasm] + 0.176177 CTP [cytoplasm] + 0.000894083 Acetyl-CoA [cytoplasm] + 0.237993 L-Arginine [cytoplasm] + 0.315858 L-Aspartate [cytoplasm] + 0.00109567 Two linked disacharide tripeptide murein units (uncrosslinked, middle of chain) [periplasm] + 0.000714625 5-Methyltetrahydrofolate [cytoplasm] + 0.00586762 NAD+ [cytoplasm] + 0.00685773 Magnesium [cytoplasm] + 0.438244 L-Methionine [cytoplasm] + 0.010287 Ammonium [cytoplasm] + 0.000714625 Chorismate [cytoplasm] + 0.000269566 Zinc [cytoplasm] + 0.000714625 Ubiquinol-8 [cytoplasm] + 0.550902 L-Tyrosine [cytoplasm] + 0.0116256 L-Cysteine [cytoplasm] + 0.000714625 S-Adenosyl-L-methionine [cytoplasm] + 0.280834 L-Tryptophan [cytoplasm] + 0.111063 L-Lysine [cytoplasm] + 75.4606 ATP [cytoplasm] + 0.000714625 5,6,7,8-Tetrahydrofolate [cytoplasm] + 0.0197853 DTTP [cytoplasm] + 0.126409 Phosphatidylethanolamine (dihexadecanoyl, n-C16:0) [periplasm] + 0.0303372 Phosphatidylglycerol (dihexadecanoyl, n-C16:0) [periplasm] + 0.302691 Glycogen [cytoplasm] + 0.0417704 DCTP [cytoplasm] + 0.00842653 Cardiolipin (tetrahexadecanoyl, n-C16:0) [periplasm] + 0.000282021 Cardiolipin (tetraoctadec-11-enoyl, n-C18:1) [periplasm] + 0.00423127 Phosphatidylethanolamine (dioctadec-11-enoyl, n-C18:1) [periplasm] + 1.97629e-05 Co2+ [cytoplasm] + 0.0834495 UTP [cytoplasm] + 0.154303 Potassium [cytoplasm] + 0.00530832 Fe2+ [cytoplasm] + 0.0197611 DATP [cytoplasm] + 0.00143246 NADP+ [cytoplasm] + 0.169985 L-Glutamate [cytoplasm] + 0.385286 L-Isoleucine [cytoplasm] + 0.000714625 Heme O [cytoplasm] + 0.00438347 Two linked disacharide tetrapeptide murein units (uncrosslinked, middle of chain) [periplasm] + 0.0839953 L-Glutamine [cytoplasm] + 0.00101551 Phosphatidylglycerol (dioctadec-11-enoyl, n-C18:1) [periplasm] + 0.00617235 Iron (Fe3+) [cytoplasm] + 2.24322e-05 Molybdopterin cytosine dinucleotide [cytoplasm] + 0.166992 L-Alanine [cytoplasm] + 0.537977 L-Phenylalanine [cytoplasm] + 0.000714625 5,10-Methylenetetrahydrofolate [cytoplasm] + 0.000560476 Copper [cytoplasm] + 0.000176253 Undecaprenyl diphosphate [cytoplasm] + 0.0152015 KDO(2)-lipid IV(A) [extracellular] + 70.457 H2O [cytoplasm] + 0.00411464 Calcium [cytoplasm] + 0.0813022 Glycine [cytoplasm] + 9.93425e-05 Malonyl CoA [cytoplasm] + 0.00443805 Two disacharide linked murein units, tetrapeptide corsslinked tetrapeptide (A2pm->D-ala) (middle of chain) [periplasm] + 0.00411464 Chloride [cytoplasm] + 0.00802618 Phosphatidylethanolamine (dihexadec-9enoyl, n-C16:1) [periplasm] + 0.00822014 L-Histidine [cytoplasm] + 2.05534e-05 [2Fe-2S] iron-sulfur cluster [cytoplasm] + 0.000714625 Riboflavin [cytoplasm] + 0.00192628 Phosphatidylglycerol (dihexadec-9-enoyl, n-C16:1) [periplasm] + 0.00342926 Sulfate [cytoplasm] + 0.106617 Putrescine [cytoplasm] + 0.17603 GTP [cytoplasm] + 6.4092e-06 Biotin [cytoplasm] + 0.000714625 Protoheme [cytoplasm] + 0.00107354 NADPH [cytoplasm] + 0.241178 L-Valine [cytoplasm] + 0.319096 L-Proline [cytoplasm] + 5.53361e-06 Molybdate [cytoplasm] + 0.000205534 [4Fe-4S] iron-sulfur cluster [cytoplasm] + 0.000144207 NADH [cytoplasm] + 0.00184585 CoA [cytoplasm] + 0.192098 L-Asparagine [cytoplasm] + 0.315858 L-Leucine [cytoplasm] + 0.00054824 Three disacharide linked murein units (tetrapeptide crosslinked tetrapeptide (A2pm->D-ala) & tetrapeptide corsslinked tetrapeptide (A2pm->D-ala)) (middle of chain) [periplasm] + 0.0417354 DGTP [cytoplasm] + 0.000714625 FAD [cytoplasm] + 0.000314051 Succinyl-CoA [cytoplasm] + 0.000535079 Cardiolipin (tetrahexadec-9-enoyl, n-C16:1) [periplasm] → 75.3772 H+ [cytoplasm] + 75.3772 ADP [cytoplasm] + 75.3741 Phosphate [cytoplasm] + 0.642056 Diphosphate [cytoplasm]

6. Aminopeptidase (AMPEP122)
   H2O + Ala Gln ⇌ L-Glutamine + L-Alanine  (cytoplasm)

7. Aminopeptidase (AMPEP52)
   H2O + Ala L glu L ⇌ L-Glutamate + L-Alanine  (cytoplasm)

8. Aminopeptidase (AMPEP72)
   H2O + Ala His ⇌ L-Alanine + L-Histidine  (cytoplasm)

9. Aminopeptidase (AMPEP62)
   H2O + Ala Leu ⇌ L-Alanine + L-Leucine  (cytoplasm)

10. Aminopeptidase (AMPEP22)
   H2O + Ala L Thr L ⇌ L-Threonine + L-Alanine  (cytoplasm)

11. Aminopeptidase (AMPEP142)
   H2O + Met L ala L ⇌ L-Methionine + L-Alanine  (cytoplasm)

12. E. coli biomass objective function (iML1515) - WT - with 75.37 GAM estimate (BIOMASS_WT)
   0.000223 10-Formyltetrahydrofolate [cytoplasm] + 0.000223 Pyridoxal 5'-phosphate [cytoplasm] + 0.000605 Two disacharide linked murein units, tripeptide crosslinked tetrapeptide (A2pm->D-ala) (middle of chain) [periplasm] + 0.246506 L-Threonine [cytoplasm] + 0.000223 Adenosylcobalamin [cytoplasm] + 0.000223 Reduced glutathione [cytoplasm] + 0.000223 Thiamine diphosphate [cytoplasm] + 0.000307 Nickel [cytoplasm] + 0.000658 Manganese [cytoplasm] + 7e-06 Molybdopterin guanine dinucleotide [cytoplasm] + 0.000223 Siroheme [cytoplasm] + 0.209684 L-Serine [cytoplasm] + 0.129799 CTP [cytoplasm] + 0.000279 Acetyl-CoA [cytoplasm] + 0.28742 L-Arginine [cytoplasm] + 0.234232 L-Aspartate [cytoplasm] + 0.001345 Two linked disacharide tripeptide murein units (uncrosslinked, middle of chain) [periplasm] + 0.000223 5-Methyltetrahydrofolate [cytoplasm] + 0.001787 NAD+ [cytoplasm] + 0.008253 Magnesium [cytoplasm] + 0.149336 L-Methionine [cytoplasm] + 0.012379 Ammonium [cytoplasm] + 0.000223 Chorismate [cytoplasm] + 0.000324 Zinc [cytoplasm] + 0.000223 Ubiquinol-8 [cytoplasm] + 0.133993 L-Tyrosine [cytoplasm] + 0.088988 L-Cysteine [cytoplasm] + 0.000223 S-Adenosyl-L-methionine [cytoplasm] + 0.055234 L-Tryptophan [cytoplasm] + 0.333448 L-Lysine [cytoplasm] + 75.5522 ATP [cytoplasm] + 0.000223 5,6,7,8-Tetrahydrofolate [cytoplasm] + 0.024805 DTTP [cytoplasm] + 0.044164 Phosphatidylethanolamine (dihexadecanoyl, n-C16:0) [periplasm] + 0.010599 Phosphatidylglycerol (dihexadecanoyl, n-C16:0) [periplasm] + 0.154187 Glycogen [cytoplasm] + 0.025612 DCTP [cytoplasm] + 0.002944 Cardiolipin (tetrahexadecanoyl, n-C16:0) [periplasm] + 0.00118 Cardiolipin (tetraoctadec-11-enoyl, n-C18:1) [periplasm] + 0.008151 Core oligosaccharide lipid A [extracellular] + 0.017704 Phosphatidylethanolamine (dioctadec-11-enoyl, n-C18:1) [periplasm] + 2.4e-05 Co2+ [cytoplasm] + 0.140101 UTP [cytoplasm] + 0.18569 Potassium [cytoplasm] + 0.006388 Fe2+ [cytoplasm] + 0.024805 DATP [cytoplasm] + 0.000112 NADP+ [cytoplasm] + 0.255712 L-Glutamate [cytoplasm] + 0.006744 Spermidine [cytoplasm] + 0.282306 L-Isoleucine [cytoplasm] + 0.000223 Heme O [cytoplasm] + 0.005381 Two linked disacharide tetrapeptide murein units (uncrosslinked, middle of chain) [periplasm] + 0.255712 L-Glutamine [cytoplasm] + 0.004249 Phosphatidylglycerol (dioctadec-11-enoyl, n-C18:1) [periplasm] + 0.007428 Iron (Fe3+) [cytoplasm] + 7e-06 Molybdopterin cytosine dinucleotide [cytoplasm] + 0.499149 L-Alanine [cytoplasm] + 0.180021 L-Phenylalanine [cytoplasm] + 0.000223 5,10-Methylenetetrahydrofolate [cytoplasm] + 0.000223 2-Demethylmenaquinol 8 [cytoplasm] + 0.000674 Copper [cytoplasm] + 3e-06 Lipoate (protein bound) [cytoplasm] + 5.5e-05 Undecaprenyl diphosphate [cytoplasm] + 70.0288 H2O [cytoplasm] + 0.004952 Calcium [cytoplasm] + 0.595297 Glycine [cytoplasm] + 3.1e-05 Malonyl CoA [cytoplasm] + 0.005448 Two disacharide linked murein units, tetrapeptide corsslinked tetrapeptide (A2pm->D-ala) (middle of chain) [periplasm] + 0.000223 Menaquinol 8 [cytoplasm] + 0.004952 Chloride [cytoplasm] + 0.03435 Phosphatidylethanolamine (dihexadec-9enoyl, n-C16:1) [periplasm] + 0.092056 L-Histidine [cytoplasm] + 2.5e-05 [2Fe-2S] iron-sulfur cluster [cytoplasm] + 0.000223 Riboflavin [cytoplasm] + 0.008244 Phosphatidylglycerol (dihexadec-9-enoyl, n-C16:1) [periplasm] + 0.004126 Sulfate [cytoplasm] + 0.03327 Putrescine [cytoplasm] + 0.209121 GTP [cytoplasm] + 2e-06 Biotin [cytoplasm] + 0.000223 Protoheme [cytoplasm] + 0.000335 NADPH [cytoplasm] + 0.411184 L-Valine [cytoplasm] + 0.214798 L-Proline [cytoplasm] + 7e-06 Molybdate [cytoplasm] + 0.000248 [4Fe-4S] iron-sulfur cluster [cytoplasm] + 4.5e-05 NADH [cytoplasm] + 0.000168 CoA [cytoplasm] + 0.234232 L-Asparagine [cytoplasm] + 0.437778 L-Leucine [cytoplasm] + 0.000223 Enterochelin [cytoplasm] + 0.000673 Three disacharide linked murein units (tetrapeptide crosslinked tetrapeptide (A2pm->D-ala) & tetrapeptide corsslinked tetrapeptide (A2pm->D-ala)) (middle of chain) [periplasm] + 0.025612 DGTP [cytoplasm] + 0.000223 FAD [cytoplasm] + 9.8e-05 Succinyl-CoA [cytoplasm] + 0.00229 Cardiolipin (tetrahexadec-9-enoyl, n-C16:1) [periplasm] → 75.3772 H+ [cytoplasm] + 75.3772 ADP [cytoplasm] + 75.3732 Phosphate [cytoplasm] + 0.749831 Diphosphate [cytoplasm]

13. Aminopeptidase (AMPEP92)
   H2O + Gly Met ⇌ L-Methionine + Glycine  (cytoplasm)

14. Aminopeptidase (AMPEP32)
   H2O + Gly Gln ⇌ L-Glutamine + Glycine  (cytoplasm)

15. DsbD reductase (DSBDR)
   Fused thiol:disulfide interchange protein (oxidized) + Reduced thioredoxin → Fused thiol:disulfide interchange protein (reduced) + Oxidized thioredoxin  (cytoplasm)
   Genes: G_CUJ91795__46__1 and G_CUJ99857__46__1

16. Glutaredoxin reductase (GRXR), EC 1.8.4.2
   2 Reduced glutathione + Glutaredoxin (oxidized) → Glutaredoxin (reduced) + Oxidized glutathione  (cytoplasm)
   Genes: G_CUJ99857__46__1

17. DsbG:glutathione thiotransferase (DSBGGT)
   Periplasmic disulfide isomerase/thiol-disulphide oxidase (oxidized) + 2 Reduced glutathione → Oxidized glutathione + Periplasmic disulfide isomerase/thiol-disulphide oxidase (reduced)  (periplasm)
   Genes: G_CUJ95022__46__1

18. Pyruvate oximation (PYROXIMA)
   Pyruvate + H+ + Hydroxylamine → H2O + Pyruvic oxime  (periplasm)
   Genes: none (spontaneous)

19. Pyruvic oxime dioxygenase (POD)
   O2 + Pyruvic oxime → Pyruvate + 2 H+ + Nitrite  (periplasm)
   Genes: G_CUK17192__46__1